One subsystem of AGORA2 Streptococcus parasanguinis F0405, a genome-scale metabolic model of Streptococcus parasanguinis F0405, version 2.01: 5 reactions and 3 genes.

reaction | equation | compartment | EC | gene rule | PMID
Hexaprenyl-pyrophosphate-synthase | Farnesyl diphosphate + 3 Isopentenyl diphosphate -> all-trans-Hexaprenyl diphosphate + 3 Diphosphate | cytosol | 2.5.1.83 | - | -
trans-hexaprenyltranstransferase | all-trans-Hexaprenyl diphosphate + Isopentenyl diphosphate -> all-trans-Heptaprenyl diphosphate + Diphosphate | cytosol | 2.5.1.30 | - | -
all-trans-Heptaprenyltransferase | all-trans-Heptaprenyl diphosphate + Isopentenyl diphosphate -> all-trans-Octaprenyl diphosphate + Diphosphate | cytosol | 2.5.1.90 | - | -
dimethylallyl-diphosphate:leachianone-G 2-dimethylallyltransferase | Dimethylallyl diphosphate + Leachianone G <-> Diphosphate + Sophoraflavanone G | cytosol | - | HMPREF9626_RS04165 | -
2-C-methyl-D-erythritol 4-phosphate cytidylyltransferase | 2-C-methyl-D-erythritol 4-phosphate + CTP + H+ -> 4-(cytidine 5-diphospho)-2-C-methyl-D-erythritol + Diphosphate | cytosol | 2.7.7.60 | HMPREF9626_RS01625 or WP_003001976.1 | -

Genes: HMPREF9626_RS04165, HMPREF9626_RS01625, WP_003001976.1

Subsystem: Terpenoid backbone biosynthesis